A KEGG organism pathway
Organism: Encephalitozoon romaleae (Eukaryotes > Fungi > Fungi incertae sedis > Microsporidia)
The steps and any description are KEGG's general ones. This genome's genes are matched to them by orthology.

Reaction sequence 1 (genes listed for only part of it):
Step 1: Acetyl-CoA <=> Acetoacetyl-CoA. 2 Acetyl-CoA <=> CoA + Acetoacetyl-CoA (R00238, EC 2.3.1.16). Catalysed by acetyl-CoA acyltransferase 1: EROM_060890.
Step 2: Acetoacetyl-CoA + Acetyl-CoA <=> (S)-3-Hydroxy-3-methylglutaryl-CoA. (S)-3-Hydroxy-3-methylglutaryl-CoA + CoA <=> Acetyl-CoA + H2O + Acetoacetyl-CoA (R01978, EC 2.3.3.10). Catalysed by hydroxymethylglutaryl-CoA synthase: EROM_100380.
Step 3: (S)-3-Hydroxy-3-methylglutaryl-CoA <=> (R)-Mevalonate. (R)-Mevalonate + CoA + 2 NADP+ <=> (S)-3-Hydroxy-3-methylglutaryl-CoA + 2 NADPH + 2 H+ (R02082, EC 1.1.1.34). Catalysed by hydroxymethylglutaryl-CoA reductase (NADPH): EROM_101620.
Step 4: (R)-Mevalonate <=> (R)-5-Phosphomevalonate. ATP + (R)-Mevalonate <=> ADP + (R)-5-Phosphomevalonate (R02245, EC 2.7.1.36). Catalysed by mevalonate kinase: EROM_091780.
Step 5: (R)-5-Phosphomevalonate <=> (R)-5-Diphosphomevalonate. Reaction R03245. No gene is listed for this step.
Step 6: (R)-5-Diphosphomevalonate <=> Isopentenyl diphosphate. ATP + (R)-5-Diphosphomevalonate <=> ADP + Orthophosphate + Isopentenyl diphosphate + CO2 (R01121, EC 4.1.1.33). Catalysed by diphosphomevalonate decarboxylase: EROM_060420.
Step 7: Isopentenyl diphosphate <=> Dimethylallyl diphosphate (R01123, EC 5.3.3.2). Catalysed by isopentenyl-diphosphate Delta-isomerase: EROM_020140.

Reaction sequence 2 (genes listed for only part of it):
Step 1: Dimethylallyl diphosphate + Isopentenyl diphosphate <=> Geranyl diphosphate. Dimethylallyl diphosphate + Isopentenyl diphosphate <=> Diphosphate + Geranyl diphosphate (R01658, EC 2.5.1.1). Catalysed by farnesyl diphosphate synthase: EROM_111700.
Step 2: Geranyl diphosphate + Isopentenyl diphosphate <=> trans,trans-Farnesyl diphosphate. Geranyl diphosphate + Isopentenyl diphosphate <=> Diphosphate + trans,trans-Farnesyl diphosphate (R02003, EC 2.5.1.10). Catalysed by farnesyl diphosphate synthase: EROM_111700.
Step 3: trans,trans-Farnesyl diphosphate + Isopentenyl diphosphate <=> Geranylgeranyl diphosphate. Reaction R02061. No gene is listed for this step.

Further reactions:
* 3-Oxo-OPC8-CoA <=> OPC6-CoA. OPC6-CoA + Acetyl-CoA <=> CoA + 3-Oxo-OPC8-CoA (R07891, EC 2.3.1.16). Catalysed by acetyl-CoA acyltransferase 1: EROM_060890.
* 3-Oxo-OPC6-CoA <=> OPC4-CoA. OPC4-CoA + Acetyl-CoA <=> CoA + 3-Oxo-OPC6-CoA (R07895, EC 2.3.1.16). Catalysed by acetyl-CoA acyltransferase 1: EROM_060890.
* 3-Oxo-OPC4-CoA <=> (+)-7-Isojasmonic acid CoA. (+)-7-Isojasmonic acid CoA + Acetyl-CoA <=> CoA + 3-Oxo-OPC4-CoA (R07899, EC 2.3.1.16). Catalysed by acetyl-CoA acyltransferase 1: EROM_060890.
* L-Glutamate <=> L-Glutamyl-tRNA(Glu). tRNA(Glu) + L-Glutamate + ATP <=> L-Glutamyl-tRNA(Glu) + Diphosphate + AMP (R05578, EC 6.1.1.17). Catalysed by glutamyl-tRNA synthetase: EROM_021120.
* Glycine <=> L-Serine. 5,10-Methylenetetrahydrofolate + Glycine + H2O <=> Tetrahydrofolate + L-Serine (R00945, EC 2.1.2.1). Catalysed by glycine hydroxymethyltransferase: EROM_011260.
* D-Mannose 6-phosphate <=> D-Mannose 1-phosphate (R01818, EC 5.4.2.8). Catalysed by phosphomannomutase: EROM_050220.
* D-Mannose 1-phosphate <=> GDP-mannose. GTP + D-Mannose 1-phosphate <=> Diphosphate + GDP-mannose (R00885, EC 2.7.7.13). Catalysed by mannose-1-phosphate guanylyltransferase: EROM_110560.
* trans,trans-Farnesyl diphosphate <=> ditrans,polycis-Polyprenyl diphosphate. trans,trans-Farnesyl diphosphate + n Isopentenyl diphosphate <=> ditrans,polycis-Polyprenyl diphosphate + n Diphosphate (R05556, EC 2.5.1.87). Catalysed by ditrans,polycis-polyprenyl diphosphate synthase: EROM_091910.
* S-Farnesyl protein <=> Protein C-terminal S-farnesyl-L-cysteine. S-Farnesyl protein + H2O <=> Protein C-terminal S-farnesyl-L-cysteine + Peptide (R09845, EC 3.4.24.84). Catalysed by STE24 endopeptidase: EROM_021290, EROM_051460.
* Protein C-terminal S-farnesyl-L-cysteine <=> Protein C-terminal S-farnesyl-L-cysteine methyl ester. S-Adenosyl-L-methionine + Protein C-terminal S-farnesyl-L-cysteine <=> S-Adenosyl-L-homocysteine + Protein C-terminal S-farnesyl-L-cysteine methyl ester (R04496, EC 2.1.1.100). Catalysed by protein-S-isoprenylcysteine O-methyltransferase: EROM_011190.
* Acetate <=> Acetyl-CoA. ATP + Acetate + CoA <=> AMP + Diphosphate + Acetyl-CoA (R00235, EC 6.2.1.1). Catalysed by acetyl-CoA synthetase: EROM_050280.
* Propanoyl-CoA + Acetyl-CoA <=> 2-Methylacetoacetyl-CoA. Propanoyl-CoA + Acetyl-CoA <=> CoA + 2-Methylacetoacetyl-CoA (R00927, EC 2.3.1.16). Catalysed by acetyl-CoA acyltransferase 1: EROM_060890.
* Pyruvate <=> Phosphoenolpyruvate. ATP + Pyruvate <=> ADP + Phosphoenolpyruvate (R00200, EC 2.7.1.40). Catalysed by pyruvate kinase: EROM_091040.
* Pyruvate <=> Acetyl-CoA. Pyruvate + CoA + NAD+ <=> Acetyl-CoA + CO2 + NADH + H+ (R00209, EC 1.2.1.104). Catalysed by pyruvate dehydrogenase E1 component subunit alpha: EROM_091460; pyruvate dehydrogenase E1 component subunit beta: EROM_041150.
* L-Tyrosine <=> 3,4-Dihydroxy-L-phenylalanine. L-Tyrosine + Oxygen <=> 3,4-Dihydroxy-L-phenylalanine + H2O (R00731, EC 1.14.18.1). Catalysed by tyrosinase: EROM_101490.
* Tyramine <=> Dopamine. Tyramine + Oxygen + NADH + H+ <=> Dopamine + NAD+ + H2O (R02383, EC 1.14.18.1). Catalysed by tyrosinase: EROM_101490.
* 3-Phospho-D-glycerate <=> 3-Phospho-D-glyceroyl phosphate. ATP + 3-Phospho-D-glycerate <=> ADP + 3-Phospho-D-glyceroyl phosphate (R01512, EC 2.7.2.3). Catalysed by phosphoglycerate kinase: EROM_050290.
* 2-Phospho-D-glycerate <=> Phosphoenolpyruvate. 2-Phospho-D-glycerate <=> Phosphoenolpyruvate + H2O (R00658, EC 4.2.1.11). Catalysed by enolase 1/2/3: EROM_101580.
* 2-Phospho-D-glycerate <=> 3-Phospho-D-glycerate (R01518, EC 5.4.2.12). Catalysed by 2,3-bisphosphoglycerate-independent phosphoglycerate mutase: EROM_100940.
* Links Glycerol and D-Glyceraldehyde. Glycerol + NAD+ <=> D-Glyceraldehyde + NADH + H+ (R01036, EC 1.1.1.21). Catalysed by aldehyde reductase: EROM_010770.
* 1,2-Diacyl-sn-glycerol <=> Phosphatidate. Phosphatidate + H2O <=> 1,2-Diacyl-sn-glycerol + Orthophosphate (R02239, EC 3.1.3.4). Catalysed by phosphatidate phosphatase LPIN: EROM_020110; diacylglycerol diphosphate phosphatase / phosphatidate phosphatase: EROM_101330.
* Phosphatidylethanolamine <=> Phosphatidate. Phosphatidylethanolamine + H2O <=> Ethanolamine + Phosphatidate (R02051, EC 3.1.4.4). Catalysed by phospholipase D1/2: EROM_111060.
* Phosphatidate <=> CDP-diacylglycerol. CTP + Phosphatidate <=> Diphosphate + CDP-diacylglycerol (R01799, EC 2.7.7.41). Catalysed by phosphatidate cytidylyltransferase: EROM_051310.
* Phosphatidylcholine <=> Phosphatidate. Phosphatidylcholine + H2O <=> Phosphatidate + Choline (R01310, EC 3.1.4.4). Catalysed by phospholipase D1/2: EROM_111060.
* Links Triacylglycerol and 1,2-Diacyl-sn-glycerol. Triacylglycerol + CoA <=> 1,2-Diacyl-sn-glycerol + Acyl-CoA (R02251, EC 2.3.1.20). Catalysed by diacylglycerol O-acyltransferase 1: EROM_100180.
* Phosphatidylethanolamine <=> 1,2-Diacyl-sn-glycerol. CDP-ethanolamine + 1,2-Diacyl-sn-glycerol <=> CMP + Phosphatidylethanolamine (R02057, EC 2.7.8.1). Catalysed by ethanolaminephosphotransferase: EROM_110480.
* ADP <=> ATP. ATP + NDP <=> ADP + Nucleoside triphosphate (R00331, EC 2.7.4.6). Catalysed by nucleoside-diphosphate kinase: EROM_061520.
* sn-Glycerol 3-phosphate <=> Glycerone phosphate. sn-Glycerol 3-phosphate + NAD+ <=> Glycerone phosphate + NADH + H+ (R00842, EC 1.1.1.8). Catalysed by glycerol-3-phosphate dehydrogenase (NAD+): EROM_050230.
* sn-Glycerol 3-phosphate <=> Glycerone phosphate. sn-Glycerol 3-phosphate + FAD <=> Glycerone phosphate + FADH2 (R00848, EC 1.1.5.3). Catalysed by glycerol-3-phosphate dehydrogenase: EROM_100750.
* sn-Glycerol 3-phosphate <=> 1-Acyl-sn-glycerol 3-phosphate. sn-Glycerol 3-phosphate + Acyl-CoA <=> 1-Acyl-sn-glycerol 3-phosphate + CoA (R00851, EC 2.3.1.15). Catalysed by glycerol-3-phosphate O-acyltransferase 3/4: EROM_100190.
* D-Ribulose 5-phosphate <=> D-Xylulose 5-phosphate (R01529, EC 5.1.3.1). Catalysed by ribulose-phosphate 3-epimerase: EROM_060990.
* D-Fructose 6-phosphate <=> D-Fructose 1,6-bisphosphate. ATP + D-Fructose 6-phosphate <=> ADP + D-Fructose 1,6-bisphosphate (R00756, EC 2.7.1.11). Catalysed by 6-phosphofructokinase 1: EROM_030580.
* D-Fructose 1,6-bisphosphate <=> Glycerone phosphate + D-Glyceraldehyde 3-phosphate (R01068, EC 4.1.2.13). Catalysed by fructose-bisphosphate aldolase, class I: EROM_010030.
* D-Glyceraldehyde 3-phosphate <=> Glycerone phosphate (R01015, EC 5.3.1.1). Catalysed by triosephosphate isomerase (TIM): EROM_110100.
* D-Glyceraldehyde 3-phosphate <=> 3-Phospho-D-glyceroyl phosphate. D-Glyceraldehyde 3-phosphate + Orthophosphate + NAD+ <=> 3-Phospho-D-glyceroyl phosphate + NADH + H+ (R01061, EC 1.2.1.12). Catalysed by glyceraldehyde 3-phosphate dehydrogenase (phosphorylating): EROM_070750.
* D-Glyceraldehyde 3-phosphate + D-Fructose 6-phosphate <=> D-Erythrose 4-phosphate + D-Xylulose 5-phosphate. D-Fructose 6-phosphate + D-Glyceraldehyde 3-phosphate <=> D-Erythrose 4-phosphate + D-Xylulose 5-phosphate (R01067, EC 2.2.1.1). Catalysed by transketolase: EROM_060020.
* D-Glyceraldehyde 3-phosphate + Sedoheptulose 7-phosphate <=> D-Xylulose 5-phosphate + D-Ribose 5-phosphate. Sedoheptulose 7-phosphate + D-Glyceraldehyde 3-phosphate <=> D-Ribose 5-phosphate + D-Xylulose 5-phosphate (R01641, EC 2.2.1.1). Catalysed by transketolase: EROM_060020.
* D-Ribose 5-phosphate <=> D-Ribulose 5-phosphate (R01056, EC 5.3.1.6). Catalysed by ribose 5-phosphate isomerase A: EROM_100040.
* D-Glucose 1-phosphate <=> alpha-D-Glucose 6-phosphate (R00959, EC 5.4.2.2). Catalysed by phosphoglucomutase / phosphopentomutase: EROM_030240.
* alpha-D-Glucose 6-phosphate <=> beta-D-Glucose 6-phosphate (R02739, EC 5.3.1.9). Catalysed by glucose-6-phosphate isomerase: EROM_050660.
* beta-D-Glucose 6-phosphate <=> D-Glucono-1,5-lactone 6-phosphate. beta-D-Glucose 6-phosphate + NADP+ <=> D-Glucono-1,5-lactone 6-phosphate + NADPH + H+ (R02736, EC 1.1.1.363, 1.1.1.49). Catalysed by glucose-6-phosphate 1-dehydrogenase: EROM_081820.
* D-Glucono-1,5-lactone 6-phosphate <=> 6-Phospho-D-gluconate. D-Glucono-1,5-lactone 6-phosphate + H2O <=> 6-Phospho-D-gluconate (R02035, EC 3.1.1.31). Catalysed by 6-phosphogluconolactonase: EROM_040670.
* 6-Phospho-D-gluconate <=> D-Ribulose 5-phosphate. 6-Phospho-D-gluconate + NADP+ <=> D-Ribulose 5-phosphate + CO2 + NADPH + H+ (R01528, EC 1.1.1.44). Catalysed by 6-phosphogluconate dehydrogenase: EROM_050870.
* 6-Phospho-D-gluconate <=> D-Ribulose 5-phosphate. 6-Phospho-D-gluconate + NAD+ <=> D-Ribulose 5-phosphate + CO2 + NADH + H+ (R10221, EC 1.1.1.343). Catalysed by 6-phosphogluconate dehydrogenase: EROM_050870.
* beta-D-Glucose 6-phosphate <=> D-Glucono-1,5-lactone 6-phosphate. beta-D-Glucose 6-phosphate + NAD+ <=> D-Glucono-1,5-lactone 6-phosphate + NADH + H+ (R10907, EC 1.1.1.363). Catalysed by glucose-6-phosphate 1-dehydrogenase: EROM_081820.
* alpha-D-Glucose 6-phosphate <=> beta-D-Fructose 6-phosphate (R02740, EC 5.3.1.9). Catalysed by glucose-6-phosphate isomerase: EROM_050660.
* alpha-D-Glucose 6-phosphate <=> D-Fructose 6-phosphate (R13199, EC 5.3.1.9). Catalysed by glucose-6-phosphate isomerase: EROM_050660.
* D-Glucose 6-phosphate <=> D-Glucose. ATP + D-Glucose <=> ADP + D-Glucose 6-phosphate (R00299, EC 2.7.1.1). Catalysed by hexokinase: EROM_111430.
* D-Glucose 6-phosphate <=> D-Fructose 6-phosphate (R00771, EC 5.3.1.9). Catalysed by glucose-6-phosphate isomerase: EROM_050660.
* alpha,alpha-Trehalose <=> D-Glucose. alpha,alpha-Trehalose + H2O <=> 2 D-Glucose (R00010, EC 3.2.1.28). Catalysed by alpha,alpha-trehalase: EROM_021280.
* Aminofructose 6-phosphate <=> Iminoerythrose 4-phosphate. Aminofructose 6-phosphate + D-Ribose 5-phosphate <=> Iminoerythrose 4-phosphate + Sedoheptulose 7-phosphate (R06590, EC 2.2.1.1). Catalysed by transketolase: EROM_060020.
* AMP <=> ADP. ATP + AMP <=> 2 ADP (R00127, EC 2.7.4.3). Catalysed by adenylate kinase: EROM_060590; adenylate kinase: EROM_100840.
* Xanthosine <=> Xanthine. Xanthosine + Orthophosphate <=> Xanthine + alpha-D-Ribose 1-phosphate (R02297, EC 2.4.2.1). Catalysed by purine-nucleoside phosphorylase: EROM_011100.
* beta-D-Glucose <=> beta-D-Glucose 6-phosphate. ATP + beta-D-Glucose <=> ADP + beta-D-Glucose 6-phosphate (R01600, EC 2.7.1.1). Catalysed by hexokinase: EROM_111430.
* alpha-D-Glucose <=> alpha-D-Glucose 6-phosphate. ATP + alpha-D-Glucose <=> ADP + alpha-D-Glucose 6-phosphate (R01786, EC 2.7.1.1). Catalysed by hexokinase: EROM_111430.
* Very-long-chain (3R)-3-hydroxyacyl-CoA <=> Very-long-chain trans-2,3-dehydroacyl-CoA. Very-long-chain (3R)-3-hydroxyacyl-CoA <=> Very-long-chain trans-2,3-dehydroacyl-CoA + H2O (R10827, EC 4.2.1.134). Catalysed by very-long-chain (3R)-3-hydroxyacyl-CoA dehydratase: EROM_051500.
* UDP-glucose <=> D-Glucose 1-phosphate. UTP + D-Glucose 1-phosphate <=> Diphosphate + UDP-glucose (R00289, EC 2.7.7.9). Catalysed by UTP--glucose-1-phosphate uridylyltransferase: EROM_030180.
* D-Fructose <=> D-Fructose 6-phosphate. ATP + D-Fructose <=> ADP + D-Fructose 6-phosphate (R00760, EC 2.7.1.1). Catalysed by hexokinase: EROM_111430.
* UDP-glucose <=> alpha,alpha'-Trehalose 6-phosphate. UDP-glucose + alpha-D-Glucose 6-phosphate <=> UDP + alpha,alpha'-Trehalose 6-phosphate (R02737, EC 2.4.1.15). Catalysed by trehalose 6-phosphate synthase: EROM_010590.

The pathway described above: Biosynthesis of secondary metabolites - Encephalitozoon romaleae
KEGG pathway ero01110
Class: Pathway map
